Metabolic pathways - Shewanella cyperi (part 2 of 6)
KEGG pathway scyp01100
Organism: Shewanella cyperi (Prokaryotes > Bacteria > other Gammaproteobacteria > Shewanella)
Derived from the reference map by orthology, which does not show that the pathway is active here.
Only part of this genome's gene assignments is listed here.

[Valine/isoleucine biosynthesis, pyruvate => valine / 2-oxobutanoate => isoleucine (module M00019, complete in this genome)]
6) New starting compound: 2-Oxobutanoate <=> (S)-2-Aceto-2-hydroxybutanoate. Pyruvate + 2-Oxobutanoate <=> (S)-2-Aceto-2-hydroxybutanoate + CO2 (R08648, EC 2.2.1.6). Catalysed by acetolactate synthase I/II/III large subunit: JYB88_07450; acetolactate synthase I/III small subunit: ilvN; acetolactate synthase II small subunit: ilvM.
7) (S)-2-Aceto-2-hydroxybutanoate <=> (R)-3-Hydroxy-3-methyl-2-oxopentanoate (R05069, EC 1.1.1.86). Catalysed by ketol-acid reductoisomerase: ilvC.
8) (R)-3-Hydroxy-3-methyl-2-oxopentanoate => (R)-2,3-Dihydroxy-3-methylpentanoate. (R)-2,3-Dihydroxy-3-methylpentanoate + NADP+ <=> (R)-3-Hydroxy-3-methyl-2-oxopentanoate + NADPH + H+ (R05068, EC 1.1.1.86). Catalysed by ketol-acid reductoisomerase: ilvC.
9) (R)-2,3-Dihydroxy-3-methylpentanoate <=> (S)-3-Methyl-2-oxopentanoic acid. (R)-2,3-Dihydroxy-3-methylpentanoate <=> (S)-3-Methyl-2-oxopentanoic acid + H2O (R05070, EC 4.2.1.9). Catalysed by dihydroxy-acid dehydratase: ilvD.
10) (S)-3-Methyl-2-oxopentanoic acid <=> L-Isoleucine. Reaction R02199.

[Histidine biosynthesis, PRPP => histidine (module M00026, complete in this genome)]
1) 5-Phospho-alpha-D-ribose 1-diphosphate <=> 1-(5-Phospho-D-ribosyl)-ATP. 1-(5-Phospho-D-ribosyl)-ATP + Diphosphate <=> ATP + 5-Phospho-alpha-D-ribose 1-diphosphate (R01071, EC 2.4.2.17). Catalysed by ATP phosphoribosyltransferase: hisG (JYB88_07865).
2) 1-(5-Phospho-D-ribosyl)-ATP <=> Phosphoribosyl-AMP. Reaction R04035.
3) Phosphoribosyl-AMP <=> 5-(5-Phospho-D-ribosylaminoformimino)-1-(5-phosphoribosyl)-imidazole-4-carboxamide. Reaction R04037.
4) 5-(5-Phospho-D-ribosylaminoformimino)-1-(5-phosphoribosyl)-imidazole-4-carboxamide <=> N-(5'-Phospho-D-1'-ribulosylformimino)-5-amino-1-(5''-phospho-D-ribosyl)-4-imidazolecarboxamide (R04640, EC 5.3.1.16). Catalysed by phosphoribosylformimino-5-aminoimidazole carboxamide ribotide isomerase: hisA (JYB88_07840).
5) N-(5'-Phospho-D-1'-ribulosylformimino)-5-amino-1-(5''-phospho-D-ribosyl)-4-imidazolecarboxamide <=> D-erythro-1-(Imidazol-4-yl)glycerol 3-phosphate. N-(5'-Phospho-D-1'-ribulosylformimino)-5-amino-1-(5''-phospho-D-ribosyl)-4-imidazolecarboxamide + L-Glutamine <=> D-erythro-1-(Imidazol-4-yl)glycerol 3-phosphate + 1-(5'-Phosphoribosyl)-5-amino-4-imidazolecarboxamide + L-Glutamate (R04558, EC 4.3.2.10). Catalysed by imidazole glycerol-phosphate synthase subunit HisF: hisF (JYB88_07835); imidazole glycerol-phosphate synthase subunit HisH: hisH (JYB88_07845).
6) D-erythro-1-(Imidazol-4-yl)glycerol 3-phosphate <=> 3-(Imidazol-4-yl)-2-oxopropyl phosphate. D-erythro-1-(Imidazol-4-yl)glycerol 3-phosphate <=> 3-(Imidazol-4-yl)-2-oxopropyl phosphate + H2O (R03457, EC 4.2.1.19). Catalysed by imidazoleglycerol-phosphate dehydratase / histidinol-phosphatase: hisB (JYB88_07850).
7) 3-(Imidazol-4-yl)-2-oxopropyl phosphate <=> L-Histidinol phosphate. L-Histidinol phosphate + 2-Oxoglutarate <=> 3-(Imidazol-4-yl)-2-oxopropyl phosphate + L-Glutamate (R03243, EC 2.6.1.9). Catalysed by histidinol-phosphate aminotransferase: JYB88_07855.
8) L-Histidinol phosphate <=> L-Histidinol. L-Histidinol phosphate + H2O <=> L-Histidinol + Orthophosphate (R03013, EC 3.1.3.15). Catalysed by imidazoleglycerol-phosphate dehydratase / histidinol-phosphatase: hisB.
9) L-Histidinol <=> L-Histidinal. L-Histidinol + NAD+ <=> L-Histidinal + NADH + H+ (R03012, EC 1.1.1.23). Catalysed by histidinol dehydrogenase: hisD (JYB88_07860).
10) L-Histidinal <=> L-Histidine. L-Histidinal + H2O + NAD+ <=> L-Histidine + NADH + H+ (R01163, EC 1.1.1.23). Catalysed by histidinol dehydrogenase: hisD.

[Thiamine biosynthesis, prokaryotes, AIR (+ DXP/tyrosine) => TMP/TPP (module M00127, complete in this genome)]
1) Sulfur-carrier protein <=> Adenylyl-[sulfur-carrier protein]. Sulfur-carrier protein + ATP <=> Adenylyl-[sulfur-carrier protein] + Diphosphate (R07459, EC 2.7.7.73). Catalysed by sulfur carrier protein ThiS adenylyltransferase: JYB88_08305.
2) Adenylyl-[sulfur-carrier protein] <=> Thiocarboxy-[sulfur-carrier protein]. [Enzyme]-S-sulfanylcysteine + Adenylyl-[sulfur-carrier protein] + Reduced acceptor <=> AMP + Thiocarboxy-[sulfur-carrier protein] + [Enzyme]-cysteine + Acceptor (R07461, EC 2.8.1.4). Catalysed by tRNA uracil 4-sulfurtransferase: thiI (JYB88_04985).
3) New starting compound: L-Tyrosine <=> Iminoglycine. L-Tyrosine + S-Adenosyl-L-methionine + Reduced acceptor <=> Iminoglycine + 4-Cresol + 5'-Deoxyadenosine + L-Methionine + Acceptor (R10246, EC 4.1.99.19). Catalysed by 2-iminoacetate synthase: thiH (JYB88_08320).
4) 1-Deoxy-D-xylulose 5-phosphate + Iminoglycine + Thiocarboxy-[sulfur-carrier protein] <=> 2-[(2R,5Z)-2-Carboxy-4-methylthiazol-5(2H)-ylidene]ethyl phosphate. 1-Deoxy-D-xylulose 5-phosphate + Iminoglycine + Thiocarboxy-[sulfur-carrier protein] <=> 2-[(2R,5Z)-2-Carboxy-4-methylthiazol-5(2H)-ylidene]ethyl phosphate + Sulfur-carrier protein + 2 H2O (R10247, EC 2.8.1.10). Catalysed by thiazole synthase: JYB88_08315.
5) 2-[(2R,5Z)-2-Carboxy-4-methylthiazol-5(2H)-ylidene]ethyl phosphate <=> 2-(2-Carboxy-4-methylthiazol-5-yl)ethyl phosphate. Reaction R09977.
6) New starting compound: Aminoimidazole ribotide <=> 4-Amino-2-methyl-5-(phosphooxymethyl)pyrimidine. Aminoimidazole ribotide + S-Adenosyl-L-methionine <=> 4-Amino-2-methyl-5-(phosphooxymethyl)pyrimidine + 5'-Deoxyadenosine + L-Methionine + Formate + CO (R03472, EC 4.1.99.17). Catalysed by phosphomethylpyrimidine synthase: thiC (JYB88_08295).
7) 4-Amino-2-methyl-5-(phosphooxymethyl)pyrimidine <=> 4-Amino-5-hydroxymethyl-2-methylpyrimidine diphosphate. ATP + 4-Amino-2-methyl-5-(phosphooxymethyl)pyrimidine <=> ADP + 4-Amino-5-hydroxymethyl-2-methylpyrimidine diphosphate (R04509, EC 2.7.4.7). Catalysed by hydroxymethylpyrimidine kinase / phosphomethylpyrimidine kinase / thiamine-phosphate diphosphorylase: JYB88_08300.
8) 4-Amino-5-hydroxymethyl-2-methylpyrimidine diphosphate + 2-(2-Carboxy-4-methylthiazol-5-yl)ethyl phosphate <=> Thiamin monophosphate. 4-Amino-5-hydroxymethyl-2-methylpyrimidine diphosphate + 2-(2-Carboxy-4-methylthiazol-5-yl)ethyl phosphate <=> Thiamin monophosphate + Diphosphate + CO2 (R10712, EC 2.5.1.3). Catalysed by hydroxymethylpyrimidine kinase / phosphomethylpyrimidine kinase / thiamine-phosphate diphosphorylase: JYB88_08300.
9) Thiamin monophosphate <=> Thiamin diphosphate. ATP + Thiamin monophosphate <=> ADP + Thiamin diphosphate (R00617, EC 2.7.4.16). Catalysed by thiamine-monophosphate kinase: thiL (JYB88_04660).

[Deoxyribonucleotide biosynthesis, ADP/GDP/CDP/UDP => dATP/dGTP/dCTP/dUTP (module M00053, complete in this genome)]
1) ADP <=> dADP. dADP + Thioredoxin disulfide + H2O <=> Thioredoxin + ADP (R02017, EC 1.17.4.1). Catalysed by ribonucleoside-diphosphate reductase alpha chain: nrdA (JYB88_09035); ribonucleoside-diphosphate reductase beta chain: nrdB (JYB88_09040).
2) dADP <=> dATP. ATP + dADP <=> ADP + dATP (R01137, EC 2.7.4.6). Catalysed by nucleoside-diphosphate kinase: ndk (JYB88_06620).
3) New starting compound: GDP <=> dGDP. dGDP + Thioredoxin disulfide + H2O <=> GDP + Thioredoxin (R02019, EC 1.17.4.1). Catalysed by ribonucleoside-diphosphate reductase alpha chain: nrdA; ribonucleoside-diphosphate reductase beta chain: nrdB.
4) dGDP <=> dGTP. ATP + dGDP <=> ADP + dGTP (R01857, EC 2.7.4.6). Catalysed by nucleoside-diphosphate kinase: ndk.
5) New starting compound: CDP <=> dCDP. dCDP + Thioredoxin disulfide + H2O <=> Thioredoxin + CDP (R02024, EC 1.17.4.1). Catalysed by ribonucleoside-diphosphate reductase alpha chain: nrdA; ribonucleoside-diphosphate reductase beta chain: nrdB.
6) dCDP <=> dCTP. ATP + dCDP <=> ADP + dCTP (R02326, EC 2.7.4.6). Catalysed by nucleoside-diphosphate kinase: ndk.
7) New starting compound: UDP <=> dUDP. dUDP + Thioredoxin disulfide + H2O <=> Thioredoxin + UDP (R02018, EC 1.17.4.1). Catalysed by ribonucleoside-diphosphate reductase alpha chain: nrdA; ribonucleoside-diphosphate reductase beta chain: nrdB.
8) dUDP <=> dUTP. ATP + dUDP <=> ADP + dUTP (R02331, EC 2.7.4.6). Catalysed by nucleoside-diphosphate kinase: ndk.

[Lysine biosynthesis, succinyl-DAP pathway, aspartate => lysine (module M00016, complete in this genome)]
1) L-Aspartate <=> 4-Phospho-L-aspartate. ATP + L-Aspartate <=> ADP + 4-Phospho-L-aspartate (R00480, EC 2.7.2.4). Catalysed by bifunctional aspartokinase / homoserine dehydrogenase 1: thrA (JYB88_04100).
2) 4-Phospho-L-aspartate <=> L-Aspartate 4-semialdehyde. Reaction R02291.
3) L-Aspartate 4-semialdehyde <=> (2S,4S)-4-Hydroxy-2,3,4,5-tetrahydrodipicolinate. Reaction R10147.
4) (2S,4S)-4-Hydroxy-2,3,4,5-tetrahydrodipicolinate <=> 2,3,4,5-Tetrahydrodipicolinate. 2,3,4,5-Tetrahydrodipicolinate + NAD+ + H2O <=> (2S,4S)-4-Hydroxy-2,3,4,5-tetrahydrodipicolinate + NADH + H+ (R04198, EC 1.17.1.8). Catalysed by 4-hydroxy-tetrahydrodipicolinate reductase: dapB (JYB88_12795). Alternatively: 2,3,4,5-Tetrahydrodipicolinate + NADP+ + H2O <=> (2S,4S)-4-Hydroxy-2,3,4,5-tetrahydrodipicolinate + NADPH + H+ (R04199, EC 1.17.1.8). Catalysed by 4-hydroxy-tetrahydrodipicolinate reductase: dapB.
5) 2,3,4,5-Tetrahydrodipicolinate <=> N-Succinyl-2-L-amino-6-oxoheptanedioate. Succinyl-CoA + 2,3,4,5-Tetrahydrodipicolinate + H2O <=> CoA + N-Succinyl-2-L-amino-6-oxoheptanedioate (R04365, EC 2.3.1.117). Catalysed by 2,3,4,5-tetrahydropyridine-2,6-dicarboxylate N-succinyltransferase: dapD (JYB88_05350).
6) N-Succinyl-2-L-amino-6-oxoheptanedioate <=> N-Succinyl-LL-2,6-diaminoheptanedioate. N-Succinyl-LL-2,6-diaminoheptanedioate + 2-Oxoglutarate <=> N-Succinyl-2-L-amino-6-oxoheptanedioate + L-Glutamate (R04475, EC 2.6.1.17). Catalysed by acetylornithine/N-succinyldiaminopimelate aminotransferase: JYB88_09540.
7) N-Succinyl-LL-2,6-diaminoheptanedioate <=> LL-2,6-Diaminoheptanedioate. N-Succinyl-LL-2,6-diaminoheptanedioate + H2O <=> Succinate + LL-2,6-Diaminoheptanedioate (R02734, EC 3.5.1.18). Catalysed by succinyl-diaminopimelate desuccinylase: dapE (JYB88_09460).
8) LL-2,6-Diaminoheptanedioate <=> meso-2,6-Diaminoheptanedioate (R02735, EC 5.1.1.7). Catalysed by diaminopimelate epimerase: dapF (JYB88_16460).
9) meso-2,6-Diaminoheptanedioate <=> L-Lysine. meso-2,6-Diaminoheptanedioate <=> L-Lysine + CO2 (R00451, EC 4.1.1.20). Catalysed by diaminopimelate decarboxylase: lysA (JYB88_16465).

[Methylcitrate cycle (module M00982, complete in this genome)]
1) Oxaloacetate + Propanoyl-CoA <=> 2-Methylcitrate. 2-Methylcitrate + CoA <=> Propanoyl-CoA + Oxaloacetate + H2O (R00931, EC 2.3.3.5). Catalysed by 2-methylcitrate synthase: prpC (JYB88_16735).
2) 2-Methylcitrate <=> 2-Methyl-trans-aconitate. 2-Methylcitrate <=> 2-Methyl-trans-aconitate + H2O (R11263, EC 4.2.1.117). Catalysed by 2-methylcitrate dehydratase (2-methyl-trans-aconitate forming): acnD (JYB88_16740).
3) 2-Methyl-trans-aconitate <=> (Z)-But-2-ene-1,2,3-tricarboxylate (R11264, EC 5.3.3.-). Catalysed by 2-methylaconitate isomerase: prpF (JYB88_16745).
4) (Z)-But-2-ene-1,2,3-tricarboxylate <=> (2S,3R)-3-Hydroxybutane-1,2,3-tricarboxylate. (2S,3R)-3-Hydroxybutane-1,2,3-tricarboxylate <=> (Z)-But-2-ene-1,2,3-tricarboxylate + H2O (R04425, EC 4.2.1.99). Catalysed by aconitate hydratase 2 / 2-methylisocitrate dehydratase: acnB (JYB88_16330).
5) (2S,3R)-3-Hydroxybutane-1,2,3-tricarboxylate <=> Succinate. (2S,3R)-3-Hydroxybutane-1,2,3-tricarboxylate <=> Pyruvate + Succinate (R00409, EC 4.1.3.30). Catalysed by isocitrate/methylisocitrate lyase: aceA (JYB88_12300); methylisocitrate lyase: prpB (JYB88_16730).
6) Succinate <=> Fumarate. Quinone + Succinate <=> Hydroquinone + Fumarate (R02164, EC 1.3.5.1). Catalysed by succinate dehydrogenase flavoprotein subunit: sdhA (JYB88_06855); succinate dehydrogenase cytochrome b subunit: sdhC (JYB88_06845); succinate dehydrogenase membrane anchor subunit: sdhD (JYB88_06850).
7) Fumarate <=> (S)-Malate. (S)-Malate <=> Fumarate + H2O (R01082, EC 4.2.1.2). Catalysed by fumarate hydratase, class I: JYB88_09235.
8) (S)-Malate <=> Oxaloacetate. (S)-Malate + NAD+ <=> Oxaloacetate + NADH + H+ (R00342, EC 1.1.1.37). Catalysed by malate dehydrogenase: mdh (JYB88_14595).

[Shikimate pathway, phosphoenolpyruvate + erythrose-4P => chorismate (module M00022, complete in this genome)]
1) Phosphoenolpyruvate + D-Erythrose 4-phosphate <=> 2-Dehydro-3-deoxy-D-arabino-heptonate 7-phosphate. Phosphoenolpyruvate + D-Erythrose 4-phosphate + H2O <=> 2-Dehydro-3-deoxy-D-arabino-heptonate 7-phosphate + Orthophosphate (R01826, EC 2.5.1.54). Catalysed by 3-deoxy-7-phosphoheptulonate synthase: JYB88_04050, JYB88_10165, aroG (JYB88_14650).
2) 2-Dehydro-3-deoxy-D-arabino-heptonate 7-phosphate <=> 3-Dehydroquinate. 2-Dehydro-3-deoxy-D-arabino-heptonate 7-phosphate <=> 3-Dehydroquinate + Orthophosphate (R03083, EC 4.2.3.4). Catalysed by 3-dehydroquinate synthase: aroB (JYB88_17025).
3) 3-Dehydroquinate <=> 3-Dehydroshikimate. 3-Dehydroquinate <=> 3-Dehydroshikimate + H2O (R03084, EC 4.2.1.10). Catalysed by 3-dehydroquinate dehydratase II: aroQ (JYB88_16190).
4) 3-Dehydroshikimate <=> Shikimate. Shikimate + NADP+ <=> 3-Dehydroshikimate + NADPH + H+ (R02413, EC 1.1.1.25). Catalysed by shikimate dehydrogenase: aroE (JYB88_00180).
5) Shikimate <=> Shikimate 3-phosphate. ATP + Shikimate <=> ADP + Shikimate 3-phosphate (R02412, EC 2.7.1.71). Catalysed by shikimate kinase: aroK (JYB88_17030).
6) Shikimate 3-phosphate <=> 5-O-(1-Carboxyvinyl)-3-phosphoshikimate. Phosphoenolpyruvate + Shikimate 3-phosphate <=> Orthophosphate + 5-O-(1-Carboxyvinyl)-3-phosphoshikimate (R03460, EC 2.5.1.19). Catalysed by 3-phosphoshikimate 1-carboxyvinyltransferase: aroA (JYB88_09005).
7) 5-O-(1-Carboxyvinyl)-3-phosphoshikimate <=> Chorismate. 5-O-(1-Carboxyvinyl)-3-phosphoshikimate <=> Chorismate + Orthophosphate (R01714, EC 4.2.3.5). Catalysed by chorismate synthase: aroC (JYB88_11165).

[Riboflavin biosynthesis, plants and bacteria, GTP => riboflavin/FMN/FAD (module M00125, complete in this genome)]
1) GTP <=> 2,5-Diamino-6-(5-phospho-D-ribosylamino)pyrimidin-4(3H)-one. GTP + 4 H2O <=> Formate + 2,5-Diamino-6-(5-phospho-D-ribosylamino)pyrimidin-4(3H)-one + 2 Orthophosphate (R00425, EC 3.5.4.25). Catalysed by GTP cyclohydrolase II: ribA (JYB88_06510); 3,4-dihydroxy 2-butanone 4-phosphate synthase / GTP cyclohydrolase II: ribB (JYB88_04645).
2) 2,5-Diamino-6-(5-phospho-D-ribosylamino)pyrimidin-4(3H)-one <=> 5-Amino-6-(5'-phosphoribosylamino)uracil. 2,5-Diamino-6-(5-phospho-D-ribosylamino)pyrimidin-4(3H)-one + H2O <=> 5-Amino-6-(5'-phosphoribosylamino)uracil + Ammonia (R03459, EC 3.5.4.26). Catalysed by diaminohydroxyphosphoribosylaminopyrimidine deaminase / 5-amino-6-(5-phosphoribosylamino)uracil reductase: ribD (JYB88_04635).
3) 5-Amino-6-(5'-phosphoribosylamino)uracil <=> 5-Amino-6-(5'-phospho-D-ribitylamino)uracil. 5-Amino-6-(5'-phospho-D-ribitylamino)uracil + NADP+ <=> 5-Amino-6-(5'-phosphoribosylamino)uracil + NADPH + H+ (R03458, EC 1.1.1.193). Catalysed by diaminohydroxyphosphoribosylaminopyrimidine deaminase / 5-amino-6-(5-phosphoribosylamino)uracil reductase: ribD.
4) 5-Amino-6-(5'-phospho-D-ribitylamino)uracil <=> 5-Amino-6-(1-D-ribitylamino)uracil. Reaction R07280.
5) New starting compound: D-Ribulose 5-phosphate <=> L-3,4-Dihydroxybutan-2-one 4-phosphate. D-Ribulose 5-phosphate <=> L-3,4-Dihydroxybutan-2-one 4-phosphate + Formate (R07281, EC 4.1.99.12). Catalysed by 3,4-dihydroxy 2-butanone 4-phosphate synthase: ribB (JYB88_00635); 3,4-dihydroxy 2-butanone 4-phosphate synthase / GTP cyclohydrolase II: ribB.
6) 5-Amino-6-(1-D-ribitylamino)uracil + L-3,4-Dihydroxybutan-2-one 4-phosphate <=> 6,7-Dimethyl-8-(D-ribityl)lumazine. 5-Amino-6-(1-D-ribitylamino)uracil + L-3,4-Dihydroxybutan-2-one 4-phosphate <=> 6,7-Dimethyl-8-(D-ribityl)lumazine + 2 H2O + Orthophosphate (R04457, EC 2.5.1.78). Catalysed by 6,7-dimethyl-8-ribityllumazine synthase: ribE (JYB88_04650).
7) 6,7-Dimethyl-8-(D-ribityl)lumazine <=> Riboflavin. Reaction R00066.
8) Riboflavin <=> FMN. ATP + Riboflavin <=> ADP + FMN (R00549, EC 2.7.1.26). Catalysed by riboflavin kinase / FMN adenylyltransferase: ribF (JYB88_04190).
9) FMN <=> FAD. ATP + FMN <=> Diphosphate + FAD (R00161, EC 2.7.7.2). Catalysed by riboflavin kinase / FMN adenylyltransferase: ribF.

[Gluconeogenesis, oxaloacetate => fructose-6P (module M00003, complete in this genome)]
1) Oxaloacetate <=> Phosphoenolpyruvate. ATP + Oxaloacetate <=> ADP + Phosphoenolpyruvate + CO2 (R00341, EC 4.1.1.49). Catalysed by phosphoenolpyruvate carboxykinase (ATP): JYB88_00735.
2) Phosphoenolpyruvate <=> 2-Phospho-D-glycerate. 2-Phospho-D-glycerate <=> Phosphoenolpyruvate + H2O (R00658, EC 4.2.1.11). Catalysed by enolase 1/2/3: eno (JYB88_12725).
3) 2-Phospho-D-glycerate <=> 3-Phospho-D-glycerate (R01518, EC 5.4.2.12). Catalysed by 2,3-bisphosphoglycerate-independent phosphoglycerate mutase: JYB88_00235.
4) 3-Phospho-D-glycerate <=> 3-Phospho-D-glyceroyl phosphate. ATP + 3-Phospho-D-glycerate <=> ADP + 3-Phospho-D-glyceroyl phosphate (R01512, EC 2.7.2.3). Catalysed by phosphoglycerate kinase: JYB88_13630.
5) 3-Phospho-D-glyceroyl phosphate <=> D-Glyceraldehyde 3-phosphate. D-Glyceraldehyde 3-phosphate + Orthophosphate + NAD+ <=> 3-Phospho-D-glyceroyl phosphate + NADH + H+ (R01061, EC 1.2.1.12). Catalysed by glyceraldehyde 3-phosphate dehydrogenase (phosphorylating): gap (JYB88_08615), JYB88_08625.
6) D-Glyceraldehyde 3-phosphate <=> Glycerone phosphate (R01015, EC 5.3.1.1). Catalysed by triosephosphate isomerase (TIM): JYB88_04365.
7) Glycerone phosphate + D-Glyceraldehyde 3-phosphate <=> D-Fructose 1,6-bisphosphate. Reaction R01068.
8) D-Fructose 1,6-bisphosphate <=> D-Fructose 6-phosphate. D-Fructose 1,6-bisphosphate + H2O <=> D-Fructose 6-phosphate + Orthophosphate (R00762, EC 3.1.3.11). Catalysed by fructose-1,6-bisphosphatase I: JYB88_02500.

[Ubiquinone biosynthesis, prokaryotes, chorismate (+ polyprenyl-PP) => ubiquinol (module M00117, complete in this genome)]
1) Chorismate <=> 4-Hydroxybenzoate. 4-Hydroxybenzoate + Pyruvate <=> Chorismate (R01302, EC 4.1.3.40). Catalysed by chorismate lyase: JYB88_18115.
2) 4-Hydroxybenzoate + all-trans-Polyprenyl diphosphate <=> 4-Hydroxy-3-polyprenylbenzoate. all-trans-Polyprenyl diphosphate + 4-Hydroxybenzoate <=> 4-Hydroxy-3-polyprenylbenzoate + Diphosphate (R05000, EC 2.5.1.39). Catalysed by 4-hydroxybenzoate polyprenyltransferase: ubiA (JYB88_01920).
3) 4-Hydroxy-3-polyprenylbenzoate <=> 2-Polyprenylphenol. 2-Polyprenylphenol + CO2 <=> 4-Hydroxy-3-polyprenylbenzoate (R04985, EC 4.1.1.98). Catalysed by 4-hydroxy-3-polyprenylbenzoate decarboxylase: ubiD (JYB88_01950); flavin prenyltransferase: JYB88_14280.
4) 2-Polyprenylphenol <=> 2-Polyprenyl-6-hydroxyphenol. Reaction R08768.
5) 2-Polyprenyl-6-hydroxyphenol <=> 2-Polyprenyl-6-methoxyphenol. 2-Polyprenyl-6-hydroxyphenol + S-Adenosyl-L-methionine <=> 2-Polyprenyl-6-methoxyphenol + S-Adenosyl-L-homocysteine (R08769, EC 2.1.1.222). Catalysed by 2-polyprenyl-6-hydroxyphenyl methylase / 3-demethylubiquinone-9 3-methyltransferase: ubiG (JYB88_09025).
6) 2-Polyprenyl-6-methoxyphenol <=> 2-Methoxy-6-all-trans-polyprenyl-1,4-benzoquinol. 2-Polyprenyl-6-methoxyphenol + Oxygen <=> 2-Methoxy-6-all-trans-polyprenyl-1,4-benzoquinol + H2O (R12658, EC 1.14.13.-). Catalysed by 2-octaprenyl-6-methoxyphenol hydroxylase: ubiH (JYB88_03470).
7) 2-Methoxy-6-all-trans-polyprenyl-1,4-benzoquinol <=> 5-Methoxy-2-methyl-3-(all-trans-polyprenyl)benzene-1,4-diol. S-Adenosyl-L-methionine + 2-Methoxy-6-all-trans-polyprenyl-1,4-benzoquinol <=> S-Adenosyl-L-homocysteine + 5-Methoxy-2-methyl-3-(all-trans-polyprenyl)benzene-1,4-diol (R09737, EC 2.1.1.201). Catalysed by demethylmenaquinone methyltransferase / 2-methoxy-6-polyprenyl-1,4-benzoquinol methylase: ubiE (JYB88_16230).
8) 5-Methoxy-2-methyl-3-(all-trans-polyprenyl)benzene-1,4-diol <=> 3-Demethylubiquinol. Reaction R12067.
9) 3-Demethylubiquinol <=> Ubiquinol. S-Adenosyl-L-methionine + 3-Demethylubiquinol <=> S-Adenosyl-L-homocysteine + Ubiquinol (R12657, EC 2.1.1.64). Catalysed by 2-polyprenyl-6-hydroxyphenyl methylase / 3-demethylubiquinone-9 3-methyltransferase: ubiG.

[UDP-MurNAc biosynthesis, Fru-6P => UDP-MurNAc (module M00995, complete in this genome)]
1) D-Fructose 6-phosphate <=> D-Glucosamine 6-phosphate. L-Glutamine + D-Fructose 6-phosphate <=> L-Glutamate + D-Glucosamine 6-phosphate (R00768, EC 2.6.1.16). Catalysed by glutamine---fructose-6-phosphate transaminase (isomerizing): JYB88_04295, glmS (JYB88_18200).
2) D-Glucosamine 6-phosphate <=> alpha-D-Glucosamine 1-phosphate. alpha-D-Glucosamine 1-phosphate <=> D-Glucosamine 6-phosphate (R02060, EC 5.4.2.10). Catalysed by phosphoglucosamine mutase: glmM (JYB88_04360).
3) alpha-D-Glucosamine 1-phosphate <=> N-Acetyl-alpha-D-glucosamine 1-phosphate. Acetyl-CoA + alpha-D-Glucosamine 1-phosphate <=> CoA + N-Acetyl-alpha-D-glucosamine 1-phosphate (R05332, EC 2.3.1.157). Catalysed by bifunctional UDP-N-acetylglucosamine pyrophosphorylase / glucosamine-1-phosphate N-acetyltransferase: glmU (JYB88_18210).
4) N-Acetyl-alpha-D-glucosamine 1-phosphate <=> UDP-N-acetyl-alpha-D-glucosamine. UTP + N-Acetyl-alpha-D-glucosamine 1-phosphate <=> Diphosphate + UDP-N-acetyl-alpha-D-glucosamine (R00416, EC 2.7.7.23). Catalysed by bifunctional UDP-N-acetylglucosamine pyrophosphorylase / glucosamine-1-phosphate N-acetyltransferase: glmU.
5) UDP-N-acetyl-alpha-D-glucosamine <=> UDP-N-acetyl-3-(1-carboxyvinyl)-D-glucosamine. Phosphoenolpyruvate + UDP-N-acetyl-alpha-D-glucosamine <=> UDP-N-acetyl-3-(1-carboxyvinyl)-D-glucosamine + Orthophosphate (R00660, EC 2.5.1.7). Catalysed by UDP-N-acetylglucosamine 1-carboxyvinyltransferase: murA (JYB88_15225).
6) UDP-N-acetyl-3-(1-carboxyvinyl)-D-glucosamine <=> UDP-N-acetylmuramate. UDP-N-acetylmuramate + NAD+ <=> UDP-N-acetyl-3-(1-carboxyvinyl)-D-glucosamine + NADH + H+ (R03191, EC 1.3.1.98). Catalysed by UDP-N-acetylmuramate dehydrogenase: murB (JYB88_00905). Alternatively: UDP-N-acetylmuramate + NADP+ <=> UDP-N-acetyl-3-(1-carboxyvinyl)-D-glucosamine + NADPH + H+ (R03192, EC 1.3.1.98). Catalysed by UDP-N-acetylmuramate dehydrogenase: murB.

[Citrate cycle, second carbon oxidation, 2-oxoglutarate => oxaloacetate (module M00011, complete in this genome)]
1) 2-Oxoglutarate + Enzyme N6-(lipoyl)lysine => [Dihydrolipoyllysine-residue succinyltransferase] S-succinyldihydrolipoyllysine. 2-Oxoglutarate + Thiamin diphosphate <=> 3-Carboxy-1-hydroxypropyl-ThPP + CO2 (R00621, EC 1.2.4.2). Catalysed by 2-oxoglutarate dehydrogenase E1 component: sucA (JYB88_06865). Then: 3-Carboxy-1-hydroxypropyl-ThPP + Enzyme N6-(lipoyl)lysine <=> [Dihydrolipoyllysine-residue succinyltransferase] S-succinyldihydrolipoyllysine + Thiamin diphosphate (R03316, EC 1.2.4.2). Catalysed by 2-oxoglutarate dehydrogenase E1 component: sucA. Alternatively: 2-Oxoglutarate + Enzyme N6-(lipoyl)lysine <=> [Dihydrolipoyllysine-residue succinyltransferase] S-succinyldihydrolipoyllysine + CO2 (R01700, EC 1.2.4.2). Catalysed by 2-oxoglutarate dehydrogenase E1 component: sucA.
2) [Dihydrolipoyllysine-residue succinyltransferase] S-succinyldihydrolipoyllysine => Succinyl-CoA + Enzyme N6-(dihydrolipoyl)lysine. Succinyl-CoA + Enzyme N6-(dihydrolipoyl)lysine <=> CoA + [Dihydrolipoyllysine-residue succinyltransferase] S-succinyldihydrolipoyllysine (R02570, EC 2.3.1.61). Catalysed by 2-oxoglutarate dehydrogenase E2 component (dihydrolipoamide succinyltransferase): odhB (JYB88_06870).
3) Enzyme N6-(dihydrolipoyl)lysine <=> Enzyme N6-(lipoyl)lysine. Enzyme N6-(dihydrolipoyl)lysine + NAD+ <=> Enzyme N6-(lipoyl)lysine + NADH + H+ (R07618, EC 1.8.1.4). Catalysed by dihydrolipoyl dehydrogenase: lpdA (JYB88_16355).
Alternative to steps 1-2: 2-Oxoglutarate <=> Succinyl-CoA. 2 Reduced ferredoxin + Succinyl-CoA + CO2 + 2 H+ <=> 2 Oxidized ferredoxin + 2-Oxoglutarate + CoA (R01197, EC 1.2.7.11, 1.2.7.3). Catalysed by 2-oxoglutarate/2-oxoacid ferredoxin oxidoreductase subunit alpha: JYB88_15365; 2-oxoglutarate/2-oxoacid ferredoxin oxidoreductase subunit beta: JYB88_15360.
4) Succinyl-CoA <=> Succinate. ATP + Succinate + CoA <=> ADP + Orthophosphate + Succinyl-CoA (R00405, EC 6.2.1.5). Catalysed by succinyl-CoA synthetase alpha subunit: sucD (JYB88_06880); succinyl-CoA synthetase beta subunit: sucC (JYB88_06875).
5) Succinate <=> Fumarate. Reaction R02164 (sdhA, sdhC, sdhD), as in step 6 of module M00982.
6) Fumarate <=> (S)-Malate. Reaction R01082 (JYB88_09235), as in step 7 of module M00982.
7) (S)-Malate <=> Oxaloacetate. Reaction R00342 (mdh), as in step 8 of module M00982.

[Menaquinone biosynthesis, chorismate (+ polyprenyl-PP) => menaquinol (module M00116, complete in this genome)]
1) Chorismate <=> Isochorismate (R01717, EC 5.4.4.2). Catalysed by menaquinone-specific isochorismate synthase: JYB88_00595.
2) Isochorismate <=> 2-Succinyl-5-enolpyruvyl-6-hydroxy-3-cyclohexene-1-carboxylate. Reaction R08165.
3) 2-Succinyl-5-enolpyruvyl-6-hydroxy-3-cyclohexene-1-carboxylate <=> (1R,6R)-6-Hydroxy-2-succinylcyclohexa-2,4-diene-1-carboxylate. 2-Succinyl-5-enolpyruvyl-6-hydroxy-3-cyclohexene-1-carboxylate <=> (1R,6R)-6-Hydroxy-2-succinylcyclohexa-2,4-diene-1-carboxylate + Pyruvate (R08166, EC 4.2.99.20). Catalysed by 2-succinyl-6-hydroxy-2,4-cyclohexadiene-1-carboxylate synthase: menH (JYB88_17485).
4) (1R,6R)-6-Hydroxy-2-succinylcyclohexa-2,4-diene-1-carboxylate <=> 2-Succinylbenzoate. 2-Succinylbenzoate + H2O <=> (1R,6R)-6-Hydroxy-2-succinylcyclohexa-2,4-diene-1-carboxylate (R04031, EC 4.2.1.113). Catalysed by o-succinylbenzoate synthase: menC (JYB88_17490).
5) 2-Succinylbenzoate <=> 2-Succinylbenzoyl-CoA. ATP + 2-Succinylbenzoate + CoA <=> AMP + Diphosphate + 2-Succinylbenzoyl-CoA (R04030, EC 6.2.1.26). Catalysed by o-succinylbenzoate---CoA ligase: menE (JYB88_17495).
6) 2-Succinylbenzoyl-CoA <=> 1,4-Dihydroxy-2-naphthoyl-CoA. 2-Succinylbenzoyl-CoA <=> 1,4-Dihydroxy-2-naphthoyl-CoA + H2O (R07263, EC 4.1.3.36). Catalysed by naphthoate synthase: JYB88_18185.
7) 1,4-Dihydroxy-2-naphthoyl-CoA <=> 1,4-Dihydroxy-2-naphthoate. Reaction R07262.
8) 1,4-Dihydroxy-2-naphthoate + all-trans-Polyprenyl diphosphate <=> Demethylmenaquinol. Reaction R10757.
9) Demethylmenaquinol <=> Menaquinol. Demethylmenaquinol + S-Adenosyl-L-methionine <=> Menaquinol + S-Adenosyl-L-homocysteine (R09736, EC 2.1.1.163). Catalysed by demethylmenaquinone methyltransferase / 2-methoxy-6-polyprenyl-1,4-benzoquinol methylase: ubiE.

[Cobalamin biosynthesis, cobyrinate a,c-diamide => cobalamin (module M00122, complete in this genome)]
1) Cob(II)yrinate a,c diamide <=> Adenosyl cobyrinate a,c diamide. 2 ATP + 2 Cob(II)yrinate a,c diamide + [Reduced NADPH---hemoprotein reductase] <=> 2 Triphosphate + 2 Adenosyl cobyrinate a,c diamide + [Oxidized NADPH---hemoprotein reductase] (R12184, EC 2.5.1.17). Catalysed by cob(I)alamin adenosyltransferase: cobO (JYB88_14010).
2) Adenosyl cobyrinate a,c diamide <=> Adenosyl cobyrinate hexaamide. Adenosyl cobyrinate a,c diamide + 4 L-Glutamine + 4 ATP + 4 H2O <=> Adenosyl cobyrinate hexaamide + 4 L-Glutamate + 4 Orthophosphate + 4 ADP (R05225, EC 6.3.5.10). Catalysed by adenosylcobyric acid synthase: JYB88_14015.
3) Adenosyl cobyrinate hexaamide <=> Adenosyl cobinamide. Reaction R07302.
4) Adenosyl cobinamide <=> Adenosyl cobinamide phosphate. Adenosyl cobinamide + ATP <=> Adenosyl cobinamide phosphate + ADP (R05221, EC 2.7.1.156). Catalysed by adenosylcobinamide kinase / adenosylcobinamide-phosphate guanylyltransferase: cobU (JYB88_14020). Alternatively: Adenosyl cobinamide + GTP <=> Adenosyl cobinamide phosphate + GDP (R06558, EC 2.7.1.156). Catalysed by adenosylcobinamide kinase / adenosylcobinamide-phosphate guanylyltransferase: cobU.
5) Adenosyl cobinamide phosphate <=> Adenosine-GDP-cobinamide. Adenosyl cobinamide phosphate + GTP <=> Adenosine-GDP-cobinamide + Diphosphate (R05222, EC 2.7.7.62). Catalysed by adenosylcobinamide kinase / adenosylcobinamide-phosphate guanylyltransferase: cobU.
6) New starting compound: Dimethylbenzimidazole <=> N1-(5-Phospho-alpha-D-ribosyl)-5,6-dimethylbenzimidazole. Nicotinate D-ribonucleotide + Dimethylbenzimidazole <=> Nicotinate + N1-(5-Phospho-alpha-D-ribosyl)-5,6-dimethylbenzimidazole + H+ (R04148, EC 2.4.2.21). Catalysed by nicotinate-nucleotide--dimethylbenzimidazole phosphoribosyltransferase: cobT (JYB88_14030).
7) N1-(5-Phospho-alpha-D-ribosyl)-5,6-dimethylbenzimidazole <=> alpha-Ribazole. Reaction R04594.
8) Adenosine-GDP-cobinamide + alpha-Ribazole <=> Cobamide coenzyme. Reaction R05223.

[Ornithine biosynthesis, glutamate => ornithine (module M00028, complete in this genome)]
1) L-Glutamate <=> N-Acetyl-L-glutamate. Acetyl-CoA + L-Glutamate <=> CoA + N-Acetyl-L-glutamate (R00259, EC 2.3.1.1). Catalysed by amino-acid N-acetyltransferase: argA (JYB88_01525).
2) N-Acetyl-L-glutamate <=> N-Acetyl-L-glutamate 5-phosphate. ATP + N-Acetyl-L-glutamate <=> ADP + N-Acetyl-L-glutamate 5-phosphate (R02649, EC 2.7.2.8). Catalysed by acetylglutamate kinase: argB (JYB88_01250).
3) N-Acetyl-L-glutamate 5-phosphate <=> N-Acetyl-L-glutamate 5-semialdehyde. N-Acetyl-L-glutamate 5-semialdehyde + Orthophosphate + NADP+ <=> N-Acetyl-L-glutamate 5-phosphate + NADPH + H+ (R03443, EC 1.2.1.38). Catalysed by N-acetyl-gamma-glutamyl-phosphate reductase: argC (JYB88_01245).
4) N-Acetyl-L-glutamate 5-semialdehyde <=> N-Acetylornithine. N-Acetylornithine + 2-Oxoglutarate <=> N-Acetyl-L-glutamate 5-semialdehyde + L-Glutamate (R02283, EC 2.6.1.11). Catalysed by acetylornithine/N-succinyldiaminopimelate aminotransferase: JYB88_09540.
5) N-Acetylornithine <=> L-Ornithine. N-Acetylornithine + H2O <=> Acetate + L-Ornithine (R00669, EC 3.5.1.16). Catalysed by acetylornithine deacetylase: argE (JYB88_01240).

[Guanine ribonucleotide biosynthesis, IMP => GDP,GTP (module M00050, complete in this genome)]
1) IMP <=> Xanthosine 5'-phosphate. IMP + NAD+ + H2O <=> Xanthosine 5'-phosphate + NADH + H+ (R01130, EC 1.1.1.205). Catalysed by IMP dehydrogenase: guaB (JYB88_12185).
2) Xanthosine 5'-phosphate <=> GMP. ATP + Xanthosine 5'-phosphate + Ammonia <=> AMP + Diphosphate + GMP (R01230, EC 6.3.5.2). Catalysed by GMP synthase (glutamine-hydrolysing): guaA (JYB88_12180). Alternatively: ATP + Xanthosine 5'-phosphate + L-Glutamine + H2O <=> AMP + Diphosphate + GMP + L-Glutamate (R01231, EC 6.3.5.2). Catalysed by GMP synthase (glutamine-hydrolysing): guaA.
3) GMP <=> GDP. ATP + GMP <=> ADP + GDP (R00332, EC 2.7.4.8). Catalysed by guanylate kinase: gmk (JYB88_01300).
4) GDP <=> GTP. ATP + GDP <=> ADP + GTP (R00330, EC 2.7.4.6). Catalysed by nucleoside-diphosphate kinase: ndk.

[Pyrimidine ribonucleotide biosynthesis, UMP => UDP/UTP,CDP/CTP (module M00052, complete in this genome)]
1) UMP <=> UDP. ATP + UMP <=> ADP + UDP (R00158, EC 2.7.4.22). Catalysed by uridylate kinase: pyrH (JYB88_05375).
2) UDP <=> UTP. ATP + UDP <=> ADP + UTP (R00156, EC 2.7.4.6). Catalysed by nucleoside-diphosphate kinase: ndk.
3) UTP <=> CTP. ATP + UTP + Ammonia <=> ADP + Orthophosphate + CTP (R00571, EC 6.3.4.2). Catalysed by CTP synthase: JYB88_12730. Alternatively: ATP + UTP + L-Glutamine + H2O <=> ADP + Orthophosphate + CTP + L-Glutamate (R00573, EC 6.3.4.2). Catalysed by CTP synthase: JYB88_12730.
4) CTP <=> CDP. ATP + CDP <=> ADP + CTP (R00570, EC 2.7.4.6). Catalysed by nucleoside-diphosphate kinase: ndk.
